Pathway: Biosynthesis of secondary metabolites - Lingula anatina (part 3 of 3)
KEGG pathway lak01110
Organism: Lingula anatina (Eukaryotes > Animals > other Protostomes > Brachiopoda)
The steps and any description are KEGG's general ones. This genome's genes are matched to them by orthology.

Further reactions:
L-2-Aminoadipate 6-semialdehyde <=> N6-(L-1,3-Dicarboxypropyl)-L-lysine. N6-(L-1,3-Dicarboxypropyl)-L-lysine + NAD+ + H2O <=> L-Glutamate + L-2-Aminoadipate 6-semialdehyde + NADH + H+ (R02313, EC 1.5.1.9). Catalysed by alpha-aminoadipic semialdehyde synthase: 106164010, 106175203, 106177321.
N6-(L-1,3-Dicarboxypropyl)-L-lysine <=> L-Lysine. N6-(L-1,3-Dicarboxypropyl)-L-lysine + NADP+ + H2O <=> L-Lysine + 2-Oxoglutarate + NADPH + H+ (R00716, EC 1.5.1.8). Catalysed by alpha-aminoadipic semialdehyde synthase: 106164010, 106175203, 106177321.
L-2-Aminoadipate <=> L-2-Aminoadipate 6-semialdehyde. L-2-Aminoadipate 6-semialdehyde + NAD+ + H2O <=> L-2-Aminoadipate + NADH + H+ (R03102, EC 1.2.1.31). Catalysed by aldehyde dehydrogenase family 7 member A1: 106170433, 106172052.
L-2-Aminoadipate <=> L-2-Aminoadipate 6-semialdehyde. L-2-Aminoadipate 6-semialdehyde + NADP+ + H2O <=> L-2-Aminoadipate + NADPH + H+ (R03103, EC 1.2.1.31). Catalysed by aldehyde dehydrogenase family 7 member A1: 106170433, 106172052.
Cephalosporin C <=> (7R)-7-(5-Carboxy-5-oxopentanoyl)aminocephalosporinate. Cephalosporin C + H2O + Oxygen <=> (7R)-7-(5-Carboxy-5-oxopentanoyl)aminocephalosporinate + Ammonia + Hydrogen peroxide (R07400, EC 1.4.3.3). Catalysed by D-amino-acid oxidase: 106171870, 106171871.
S-Adenosyl-L-methionine <=> S-Adenosylmethioninamine. S-Adenosyl-L-methionine + H+ <=> S-Adenosylmethioninamine + CO2 (R00178, EC 4.1.1.50). Catalysed by S-adenosylmethionine decarboxylase: 106152106.
L-Arginine <=> Urea + L-Ornithine. L-Arginine + H2O <=> L-Ornithine + Urea (R00551, EC 3.5.3.1). Catalysed by arginase: 106181519.
L-Arginine <=> L-Citrulline. 2 L-Arginine + 4 Oxygen + 3 NADPH + 3 H+ <=> 2 Nitric oxide + 2 L-Citrulline + 3 NADP+ + 4 H2O (R00557, EC 1.14.13.39). Catalysed by nitric-oxide synthase, brain: 106169208; nitric-oxide synthase, inducible: 106163703, LOC106176019 (106176019).
Propanoyl-CoA <=> (S)-Methylmalonyl-CoA. ATP + Propanoyl-CoA + HCO3- <=> ADP + Orthophosphate + (S)-Methylmalonyl-CoA (R01859, EC 6.4.1.3). Catalysed by propionyl-CoA carboxylase alpha subunit: 106162237, 106167649; propionyl-CoA carboxylase beta subunit: 106177186.
Isocitrate <=> 2-Oxoglutarate. Isocitrate + NAD+ <=> 2-Oxoglutarate + CO2 + NADH + H+ (R00709, EC 1.1.1.41). Catalysed by isocitrate dehydrogenase (NAD+): 106158667, 106160475, 106169721, 106175713.
Isocitrate <=> Oxalosuccinate. Isocitrate + NADP+ <=> Oxalosuccinate + NADPH + H+ (R01899, EC 1.1.1.42). Catalysed by isocitrate dehydrogenase: 106171580, 106173354.
Oxalosuccinate <=> 2-Oxoglutarate. Oxalosuccinate <=> 2-Oxoglutarate + CO2 (R00268, EC 1.1.1.42). Catalysed by isocitrate dehydrogenase: 106171580, 106173354.
(S)-Malate <=> Fumarate. (S)-Malate <=> Fumarate + H2O (R01082, EC 4.2.1.2). Catalysed by fumarate hydratase, class II: LOC106171896 (106171896).
D-Glucose 1-phosphate <=> alpha-D-Glucose 6-phosphate (R00959, EC 5.4.2.2). Catalysed by phosphoglucomutase: LOC106180121 (106180121); phosphoglucomutase / phosphopentomutase: 106168905, 106173349.
alpha-D-Glucose 6-phosphate <=> beta-D-Glucose 6-phosphate (R02739, EC 5.1.3.15, 5.3.1.9). Catalysed by glucose-6-phosphate 1-epimerase: 106170560, 106173781; glucose-6-phosphate isomerase: 106151788.
beta-D-Glucose 6-phosphate <=> D-Glucono-1,5-lactone 6-phosphate. beta-D-Glucose 6-phosphate + NADP+ <=> D-Glucono-1,5-lactone 6-phosphate + NADPH + H+ (R02736, EC 1.1.1.363, 1.1.1.49). Catalysed by glucose-6-phosphate 1-dehydrogenase: 106150724, 106176018; hexose-6-phosphate dehydrogenase: 106166073.
D-Glucono-1,5-lactone 6-phosphate <=> 6-Phospho-D-gluconate. D-Glucono-1,5-lactone 6-phosphate + H2O <=> 6-Phospho-D-gluconate (R02035, EC 3.1.1.31). Catalysed by 6-phosphogluconolactonase: 106181561; hexose-6-phosphate dehydrogenase: 106166073.
6-Phospho-D-gluconate <=> D-Ribulose 5-phosphate. 6-Phospho-D-gluconate + NADP+ <=> D-Ribulose 5-phosphate + CO2 + NADPH + H+ (R01528, EC 1.1.1.44). Catalysed by 6-phosphogluconate dehydrogenase: 106152373, 106165653.
6-Phospho-D-gluconate <=> D-Ribulose 5-phosphate. 6-Phospho-D-gluconate + NAD+ <=> D-Ribulose 5-phosphate + CO2 + NADH + H+ (R10221, EC 1.1.1.343). Catalysed by 6-phosphogluconate dehydrogenase: 106152373, 106165653.
beta-D-Glucose 6-phosphate <=> D-Glucono-1,5-lactone 6-phosphate. beta-D-Glucose 6-phosphate + NAD+ <=> D-Glucono-1,5-lactone 6-phosphate + NADH + H+ (R10907, EC 1.1.1.363). Catalysed by glucose-6-phosphate 1-dehydrogenase: 106150724, 106176018.
alpha-D-Glucose 6-phosphate <=> beta-D-Fructose 6-phosphate (R02740, EC 5.3.1.9). Catalysed by glucose-6-phosphate isomerase: 106151788.
alpha-D-Glucose 6-phosphate <=> D-Fructose 6-phosphate (R13199, EC 5.3.1.9). Catalysed by glucose-6-phosphate isomerase: 106151788.
D-Glucose 1-phosphate <=> D-Glucose 6-phosphate (R08639, EC 5.4.2.2). Catalysed by phosphoglucomutase: LOC106180121.
D-Glucose 6-phosphate <=> D-Glucose. ATP + D-Glucose <=> ADP + D-Glucose 6-phosphate (R00299, EC 2.7.1.1). Catalysed by hexokinase: 106159237, 106159903, 106171988.
D-Glucono-1,5-lactone <=> D-Gluconic acid. D-Glucono-1,5-lactone + H2O <=> D-Gluconic acid (R01519, EC 3.1.1.17). Catalysed by gluconolactonase: LOC106165631 (106165631), LOC106181504 (106181504).
D-Gluconic acid <=> 6-Phospho-D-gluconate. ATP + D-Gluconic acid <=> ADP + 6-Phospho-D-gluconate (R01737, EC 2.7.1.12). Catalysed by gluconokinase: LOC106177907 (106177907), 106178885, LOC106178887 (106178887).
D-Glucose 6-phosphate <=> D-Glucose. D-Glucose 6-phosphate + H2O <=> D-Glucose + Orthophosphate (R00303, EC 3.1.3.9). Catalysed by glucose-6-phosphatase: 106165096.
D-Glucose 6-phosphate <=> D-Fructose 6-phosphate (R00771, EC 5.3.1.9). Catalysed by glucose-6-phosphate isomerase: 106151788.
D-Glucose 6-phosphate <=> 1D-myo-Inositol 3-phosphate (R07324, EC 5.5.1.4). Catalysed by myo-inositol-1-phosphate synthase: LOC106152236 (106152236), 106165900.
1D-myo-Inositol 3-phosphate <=> myo-Inositol. 1D-myo-Inositol 3-phosphate + H2O <=> myo-Inositol + Orthophosphate (R01187, EC 3.1.3.25). Catalysed by myo-inositol-1(or 4)-monophosphatase: 106152378.
myo-Inositol <=> 2,4,6/3,5-Pentahydroxycyclohexanone. myo-Inositol + NAD+ <=> 2,4,6/3,5-Pentahydroxycyclohexanone + NADH + H+ (R01183, EC 1.1.1.18). Catalysed by myo-inositol 2-dehydrogenase / D-chiro-inositol 1-dehydrogenase: 106154129, 106163793, 106168261, 106175433.
Starch <=> D-Glucose 1-phosphate. Starch + Orthophosphate <=> Amylose + D-Glucose 1-phosphate (R02111, EC 2.4.1.1). Catalysed by glycogen phosphorylase: 106157456; glycogen debranching enzyme: 106156752.
Starch <=> Maltose + Dextrin. Starch <=> Dextrin + Maltose (R02112, EC 3.2.1.1). Catalysed by alpha-amylase: 106150396, 106154621, 106158399, 106163404.
Maltodextrin <=> Maltose. Maltodextrin + H2O <=> Maltose (R11262, EC 3.2.1.1). Catalysed by alpha-amylase: 106150396, 106154621, 106158399, 106163404.
alpha,alpha-Trehalose <=> D-Glucose. alpha,alpha-Trehalose + H2O <=> 2 D-Glucose (R00010, EC 3.2.1.28). Catalysed by alpha,alpha-trehalase: 106181943.
Succinate <=> Succinyl-CoA. GTP + Succinate + CoA <=> GDP + Orthophosphate + Succinyl-CoA (R00432, EC 6.2.1.4). Catalysed by succinyl-CoA synthetase alpha subunit: 106176545; succinyl-CoA synthetase beta subunit: 106160561, 106161050, 106162971, 106171342.
Succinate <=> Succinyl-CoA. ITP + Succinate + CoA <=> IDP + Orthophosphate + Succinyl-CoA (R00727, EC 6.2.1.4). Catalysed by succinyl-CoA synthetase alpha subunit: 106176545; succinyl-CoA synthetase beta subunit: 106160561, 106161050, 106162971, 106171342.
Succinate <=> Fumarate. Quinone + Succinate <=> Hydroquinone + Fumarate (R02164, EC 1.3.5.1). Catalysed by succinate dehydrogenase (ubiquinone) flavoprotein subunit: 106166829, 106174148; succinate dehydrogenase (ubiquinone) iron-sulfur subunit: 106154283, 106169558; succinate dehydrogenase (ubiquinone) cytochrome b560 subunit: 106155873, 106162110; succinate dehydrogenase (ubiquinone) membrane anchor subunit: 106169311, 106169317, 106169335.
L-Threonine <=> Glycine. L-Threonine <=> Glycine + Acetaldehyde (R00751, EC 4.1.2.48). Catalysed by threonine aldolase: 106151317.
L-Threonine <=> 2-Oxobutanoate. L-Threonine <=> 2-Oxobutanoate + Ammonia (R00996, EC 4.3.1.19). Catalysed by threonine dehydratase: LOC106175947; L-serine/L-threonine ammonia-lyase: 106154628, 106154630.
Fe-coproporphyrin III <=> Coproporphyrin III. Fe-coproporphyrin III + 2 H+ <=> Coproporphyrin III + Fe2+ (R11329, EC 4.99.1.9). Catalysed by protoporphyrin/coproporphyrin ferrochelatase: 106152172.
Aminofructose 6-phosphate <=> Iminoerythrose 4-phosphate. Aminofructose 6-phosphate + D-Ribose 5-phosphate <=> Iminoerythrose 4-phosphate + Sedoheptulose 7-phosphate (R06590, EC 2.2.1.1). Catalysed by transketolase: 106169334, 106180480.
Cadaverine <=> 5-Aminopentanal. Cadaverine + H2O + Oxygen <=> 5-Aminopentanal + Ammonia + Hydrogen peroxide (R06740, EC 1.4.3.21). Catalysed by primary-amine oxidase: LOC106152866.
AMP <=> ADP. ADP + H2O <=> AMP + Orthophosphate (R00122, EC 3.6.1.5). Catalysed by apyrase: 106179978.
AMP <=> ADP. ATP + AMP <=> 2 ADP (R00127, EC 2.7.4.3). Catalysed by adenylate kinase: 106160583, 106160653, 106164492, 106179094; adenylate kinase: 106152934, 106174041; adenylate/nucleoside-diphosphate kinase: 106165929.
AMP <=> IMP. AMP + H2O <=> IMP + Ammonia (R00181, EC 3.5.4.6). Catalysed by AMP deaminase: 106181987.
IMP <=> 1-(5'-Phosphoribosyl)-5-formamido-4-imidazolecarboxamide. IMP + H2O <=> 1-(5'-Phosphoribosyl)-5-formamido-4-imidazolecarboxamide (R01127, EC 3.5.4.10). Catalysed by phosphoribosylaminoimidazolecarboxamide formyltransferase / IMP cyclohydrolase: 106160095, 106167672.
IMP <=> Xanthosine 5'-phosphate. IMP + NAD+ + H2O <=> Xanthosine 5'-phosphate + NADH + H+ (R01130, EC 1.1.1.205). Catalysed by IMP dehydrogenase: 106182068.
Xanthosine 5'-phosphate <=> Xanthine. Xanthosine 5'-phosphate + Diphosphate <=> Xanthine + 5-Phospho-alpha-D-ribose 1-diphosphate (R02142, EC 2.4.2.8). Catalysed by hypoxanthine phosphoribosyltransferase: 106160073, LOC106173673 (106173673).
Xanthosine 5'-phosphate <=> Xanthosine. Xanthosine 5'-phosphate + H2O <=> Xanthosine + Orthophosphate (R02719, EC 3.1.3.5). Catalysed by 5'-nucleotidase: LOC106160766 (106160766), LOC106166183 (106166183), LOC106169596 (106169596), LOC106171590 (106171590); 5'-nucleotidase: 106159009, 106159010, 106179316, 106179324, 106179373, 106179388, 106179400, 106179823, 106180812, 106180815, 106180850.
Xanthosine <=> Xanthine. Xanthosine + Orthophosphate <=> Xanthine + alpha-D-Ribose 1-phosphate (R02297, EC 2.4.2.1). Catalysed by purine-nucleoside phosphorylase: 106172527.
AMP <=> ADP. Nucleoside triphosphate + AMP <=> NDP + ADP (R00333, EC 2.7.4.10). Catalysed by nucleoside-triphosphate--adenylate kinase: 106176498.
L-Asparagine <=> L-Aspartate. L-Asparagine + H2O <=> L-Aspartate + Ammonia (R00485, EC 3.5.1.1). Catalysed by L-asparaginase / beta-aspartyl-peptidase: 106154560.
Sulfate <=> Adenylyl sulfate. ATP + Sulfate <=> Diphosphate + Adenylyl sulfate (R00529, EC 2.7.7.4). Catalysed by 3'-phosphoadenosine 5'-phosphosulfate synthase: 106154317, 106170752.
L-Asparagine <=> L-Aspartate. ATP + L-Aspartate + L-Glutamine + H2O <=> AMP + Diphosphate + L-Asparagine + L-Glutamate (R00578, EC 6.3.5.4). Catalysed by asparagine synthase (glutamine-hydrolysing): 106161019, 106162965, 106165722, 106171665, 106172064.
N-Acetylornithine <=> L-Ornithine. N-Acetylornithine + H2O <=> Acetate + L-Ornithine (R00669, EC 3.5.1.14). Catalysed by aminoacylase: 106151703, 106160986.
Ethanol <=> Acetaldehyde. Ethanol + NAD+ <=> Acetaldehyde + NADH + H+ (R00754, EC 1.1.1.1). Catalysed by S-(hydroxymethyl)glutathione dehydrogenase / alcohol dehydrogenase: 106174241, 106181674; alcohol dehydrogenase, propanol-preferring: 106150370, 106151961, 106151962, 106155546, 106163699, 106171614, 106171625, 106176799.
5-Phosphoribosylamine <=> 5-Phospho-alpha-D-ribose 1-diphosphate. 5-Phosphoribosylamine + Diphosphate + L-Glutamate <=> L-Glutamine + 5-Phospho-alpha-D-ribose 1-diphosphate + H2O (R01072, EC 2.4.2.14). Catalysed by amidophosphoribosyltransferase: 106173499, 106177940.
L-Leucine <=> 4-Methyl-2-oxopentanoate. L-Leucine + 2-Oxoglutarate <=> 4-Methyl-2-oxopentanoate + L-Glutamate (R01090, EC 2.6.1.42). Catalysed by branched-chain amino acid aminotransferase: 106172139.
Butanoyl-CoA <=> Crotonoyl-CoA. Butanoyl-CoA + FAD <=> FADH2 + Crotonoyl-CoA (R01175, EC 1.3.3.6, 1.3.8.1). Catalysed by acyl-CoA oxidase: LOC106151314, LOC106151870, LOC106151942, LOC106167248, 106175852, 106175937, LOC106181438; butyryl-CoA dehydrogenase: 106156920; short-chain 2-methylacyl-CoA dehydrogenase: 106173907.
alpha-D-Glucose <=> beta-D-Glucose (R01602, EC 5.1.3.3). Catalysed by aldose 1-epimerase: 106150697, 106160988, 106161882.
beta-D-Glucose <=> beta-D-Glucose 6-phosphate. ATP + beta-D-Glucose <=> ADP + beta-D-Glucose 6-phosphate (R01600, EC 2.7.1.1). Catalysed by hexokinase: 106159237, 106159903, 106171988.
beta-D-Glucose <=> beta-D-Glucose 6-phosphate. beta-D-Glucose + ADP <=> beta-D-Glucose 6-phosphate + AMP (R09086, EC 2.7.1.147). Catalysed by ADP-dependent glucokinase: 106155418, 106163013, 106163014, 106170863.
alpha-D-Glucose <=> alpha-D-Glucose 6-phosphate. ATP + alpha-D-Glucose <=> ADP + alpha-D-Glucose 6-phosphate (R01786, EC 2.7.1.1). Catalysed by hexokinase: 106159237, 106159903, 106171988.
(S)-3-Hydroxybutanoyl-CoA <=> Acetoacetyl-CoA. (S)-3-Hydroxybutanoyl-CoA + NAD+ <=> Acetoacetyl-CoA + NADH + H+ (R01975, EC 1.1.1.35). Catalysed by 3-hydroxyacyl-CoA dehydrogenase: 106150701, 106158000; enoyl-CoA hydratase / 3-hydroxyacyl-CoA dehydrogenase / 3,2-trans-enoyl-CoA isomerase: 106165251.
2-Hexaprenyl-3-methyl-5-hydroxy-6-methoxy-1,4-benzoquinone <=> Ubiquinone-6. 2-Hexaprenyl-3-methyl-5-hydroxy-6-methoxy-1,4-benzoquinone + S-Adenosyl-L-methionine <=> Ubiquinone-6 + S-Adenosyl-L-homocysteine (R02175, EC 2.1.1.64). Catalysed by polyprenyldihydroxybenzoate methyltransferase / 3-demethylubiquinol 3-O-methyltransferase: 106169042.
Bilirubin <=> Bilirubin beta-diglucuronide. 2 UDP-glucuronate + Bilirubin <=> 2 UDP + Bilirubin beta-diglucuronide (R02389, EC 2.4.1.17). Catalysed by glucuronosyltransferase: 106150670, 106150700, 106150989, 106150998, 106151201, 106151781, 106151782, 106151783, 106151791, 106151896, 106152404, 106152836, 106153141, 106154024, 106154227, 106156813, 106157944, 106157961, 106160315, 106161020, 106162969, 106166871, 106166874, 106167392, 106169928, 106169930, 106169941, 106169943, 106171944, 106173502, 106173547, 106175218, 106175391, 106175799, 106175800, 106175801, 106175802, 106175807, 106175808, 106175810, 106176168, 106176169, 106179726, 106179741, 112042580.
Bilirubin beta-diglucuronide <=> D-Urobilinogen. Bilirubin beta-diglucuronide + 2 H2O + 3 Reduced acceptor <=> D-Urobilinogen + 2 D-Glucuronate + 3 Acceptor (R04979, EC 3.2.1.31). Catalysed by beta-glucuronidase: 106179968, 106180000, 106180001.
(+)-Neomenthol <=> (-)-Menthone. (+)-Neomenthol + NADP+ <=> (-)-Menthone + NADPH + H+ (R02548, EC 1.1.1.208). Catalysed by (+)-neomenthol dehydrogenase: 106157857.
Prunasin <=> Mandelonitrile. Prunasin + H2O <=> Mandelonitrile + D-Glucose (R02558, EC 3.2.1.21). Catalysed by beta-glucosidase: 106151216, 106162469, 106176344.
Long-chain acyl-CoA <=> Long-chain fatty acid. Long-chain acyl-CoA + H2O <=> Long-chain fatty acid + CoA (R09450, EC 3.1.2.2). Catalysed by acyl-coenzyme A thioesterase 1/2/4: 106169609, 106169629; acyl-coenzyme A thioesterase 7: LOC106174341 (106174341).
Long-chain acyl-CoA <=> Long-chain alcohol. Long-chain acyl-CoA + 2 NADPH + 2 H+ <=> Long-chain alcohol + 2 NADP+ + CoA (R10104, EC 1.2.1.84). Catalysed by alcohol-forming fatty acyl-CoA reductase: 106167023, 106168776, 106169022, 106176664.
Prunasin <=> Amygdalin. Prunasin + D-Glucose <=> Amygdalin + H2O (R02985, EC 3.2.1.21). Catalysed by beta-glucosidase: 106151216, 106162469, 106176344.
(S)-3-Hydroxybutanoyl-CoA <=> Crotonoyl-CoA. (S)-3-Hydroxybutanoyl-CoA <=> Crotonoyl-CoA + H2O (R03026, EC 4.2.1.17). Catalysed by enoyl-CoA hydratase: 106169615; enoyl-CoA hydratase / 3-hydroxyacyl-CoA dehydrogenase / 3,2-trans-enoyl-CoA isomerase: 106165251; enoyl-CoA hydratase / long-chain 3-hydroxyacyl-CoA dehydrogenase: 106173898.
(S)-2-Methylbutanoyl-CoA <=> 2-Methylbut-2-enoyl-CoA. (S)-2-Methylbutanoyl-CoA + Acceptor <=> 2-Methylbut-2-enoyl-CoA + Reduced acceptor (R03172, EC 1.3.8.1, 1.3.8.5). Catalysed by butyryl-CoA dehydrogenase: 106156920; short-chain 2-methylacyl-CoA dehydrogenase: 106173907.
Links (S)-2-Methylbutanoyl-CoA and CoA. (S)-2-Methylbutanoyl-CoA + Enzyme N6-(dihydrolipoyl)lysine <=> CoA + [Dihydrolipoyllysine-residue (2-methylpropanoyl)transferase] S-(2-methylbutanoyl)dihydrolipoyllysine (R03174, EC 2.3.1.168). Catalysed by 2-oxoisovalerate dehydrogenase E2 component (dihydrolipoyl transacylase): 106171874.
5-Phosphoribosylamine <=> 5'-Phosphoribosylglycinamide. ATP + 5-Phosphoribosylamine + Glycine <=> ADP + Orthophosphate + 5'-Phosphoribosylglycinamide (R04144, EC 6.3.4.13). Catalysed by phosphoribosylamine--glycine ligase / phosphoribosylglycinamide formyltransferase / phosphoribosylformylglycinamidine cyclo-ligase: 106161237.
5'-Phosphoribosylglycinamide <=> 5'-Phosphoribosyl-N-formylglycinamide. 10-Formyltetrahydrofolate + 5'-Phosphoribosylglycinamide <=> Tetrahydrofolate + 5'-Phosphoribosyl-N-formylglycinamide (R04325, EC 2.1.2.2). Catalysed by phosphoribosylamine--glycine ligase / phosphoribosylglycinamide formyltransferase / phosphoribosylformylglycinamidine cyclo-ligase: 106161237.
5'-Phosphoribosyl-N-formylglycinamide <=> 2-(Formamido)-N1-(5'-phosphoribosyl)acetamidine. ATP + 5'-Phosphoribosyl-N-formylglycinamide + L-Glutamine + H2O <=> ADP + Orthophosphate + 2-(Formamido)-N1-(5'-phosphoribosyl)acetamidine + L-Glutamate (R04463, EC 6.3.5.3). Catalysed by phosphoribosylformylglycinamidine synthase: LOC106157702 (106157702).
2-(Formamido)-N1-(5'-phosphoribosyl)acetamidine <=> Aminoimidazole ribotide. ATP + 2-(Formamido)-N1-(5'-phosphoribosyl)acetamidine <=> ADP + Orthophosphate + Aminoimidazole ribotide (R04208, EC 6.3.3.1). Catalysed by phosphoribosylamine--glycine ligase / phosphoribosylglycinamide formyltransferase / phosphoribosylformylglycinamidine cyclo-ligase: 106161237.
1-(5-Phospho-D-ribosyl)-5-amino-4-imidazolecarboxylate <=> Aminoimidazole ribotide. 1-(5-Phospho-D-ribosyl)-5-amino-4-imidazolecarboxylate <=> Aminoimidazole ribotide + CO2 (R04209, EC 4.1.1.21). Catalysed by phosphoribosylaminoimidazole carboxylase / phosphoribosylaminoimidazole-succinocarboxamide synthase: 106173523, 106177955.
1-(5-Phospho-D-ribosyl)-5-amino-4-imidazolecarboxylate <=> 1-(5'-Phosphoribosyl)-5-amino-4-(N-succinocarboxamide)-imidazole. ATP + 1-(5-Phospho-D-ribosyl)-5-amino-4-imidazolecarboxylate + L-Aspartate <=> ADP + Orthophosphate + 1-(5'-Phosphoribosyl)-5-amino-4-(N-succinocarboxamide)-imidazole (R04591, EC 6.3.2.6). Catalysed by phosphoribosylaminoimidazole carboxylase / phosphoribosylaminoimidazole-succinocarboxamide synthase: 106173523, 106177955.
1-(5'-Phosphoribosyl)-5-amino-4-(N-succinocarboxamide)-imidazole <=> 1-(5'-Phosphoribosyl)-5-amino-4-imidazolecarboxamide. 1-(5'-Phosphoribosyl)-5-amino-4-(N-succinocarboxamide)-imidazole <=> Fumarate + 1-(5'-Phosphoribosyl)-5-amino-4-imidazolecarboxamide (R04559, EC 4.3.2.2). Catalysed by adenylosuccinate lyase: 106174979.
1-(5'-Phosphoribosyl)-5-amino-4-imidazolecarboxamide <=> 1-(5'-Phosphoribosyl)-5-formamido-4-imidazolecarboxamide. 10-Formyltetrahydrofolate + 1-(5'-Phosphoribosyl)-5-amino-4-imidazolecarboxamide <=> Tetrahydrofolate + 1-(5'-Phosphoribosyl)-5-formamido-4-imidazolecarboxamide (R04560, EC 2.1.2.3). Catalysed by phosphoribosylaminoimidazolecarboxamide formyltransferase / IMP cyclohydrolase: 106160095, 106167672.
(2S,3S)-3-Hydroxy-2-methylbutanoyl-CoA <=> 2-Methylacetoacetyl-CoA. (2S,3S)-3-Hydroxy-2-methylbutanoyl-CoA + NAD+ <=> 2-Methylacetoacetyl-CoA + NADH + H+ (R04203, EC 1.1.1.178, 1.1.1.35). Catalysed by 3-hydroxyacyl-CoA dehydrogenase: 106150701, 106158000; enoyl-CoA hydratase / 3-hydroxyacyl-CoA dehydrogenase / 3,2-trans-enoyl-CoA isomerase: 106165251; 3-hydroxyacyl-CoA dehydrogenase / 3-hydroxy-2-methylbutyryl-CoA dehydrogenase: 106166979.
(2S,3S)-3-Hydroxy-2-methylbutanoyl-CoA <=> 2-Methylbut-2-enoyl-CoA. (2S,3S)-3-Hydroxy-2-methylbutanoyl-CoA <=> 2-Methylbut-2-enoyl-CoA + H2O (R04204, EC 4.2.1.17). Catalysed by enoyl-CoA hydratase: 106169615; enoyl-CoA hydratase / 3-hydroxyacyl-CoA dehydrogenase / 3,2-trans-enoyl-CoA isomerase: 106165251; enoyl-CoA hydratase / long-chain 3-hydroxyacyl-CoA dehydrogenase: 106173898.
Chlorophyllide <=> Chlorophyll a. Chlorophyll a + H2O <=> Chlorophyllide + Phytol (R05618, EC 3.1.1.14). Catalysed by chlorophyllase: LOC106178068 (106178068).
Chlorophyllide b <=> Chlorophyll b. Chlorophyll b + H2O <=> Chlorophyllide b + Phytol (R09068, EC 3.1.1.14). Catalysed by chlorophyllase: LOC106178068.
Lathosterol <=> 7-Dehydrocholesterol. Lathosterol + 2 Ferrocytochrome b5 + Oxygen + 2 H+ <=> 7-Dehydrocholesterol + 2 Ferricytochrome b5 + 2 H2O (R07215, EC 1.14.19.20). Catalysed by Delta7-sterol 5-desaturase: 106161627, 106164082, 106173279.
1,7-Dimethylxanthine <=> 1,7-Dimethyluric acid. 1,7-Dimethylxanthine + Oxygen + H2O <=> 1,7-Dimethyluric acid + Hydrogen peroxide (R07977, EC 1.17.3.2). Catalysed by xanthine dehydrogenase/oxidase: LOC106150636 (106150636), 106154083, LOC106154084 (106154084), 106155380, LOC106156363 (106156363), 106164024, LOC106165802 (106165802), LOC106168247 (106168247), LOC106168374 (106168374), 106168375, LOC106171242 (106171242), LOC106176707 (106176707), 112042293.
alpha-D-Glucose <=> alpha-D-Glucose 6-phosphate. alpha-D-Glucose + ADP <=> alpha-D-Glucose 6-phosphate + AMP (R09085, EC 2.7.1.147). Catalysed by ADP-dependent glucokinase: 106155418, 106163013, 106163014, 106170863.
Very-long-chain (3R)-3-hydroxyacyl-CoA <=> Very-long-chain 3-oxoacyl-CoA. Very-long-chain (3R)-3-hydroxyacyl-CoA + NADP+ <=> Very-long-chain 3-oxoacyl-CoA + NADPH + H+ (R10826, EC 1.1.1.330). Catalysed by 17beta-estradiol 17-dehydrogenase / very-long-chain 3-oxoacyl-CoA reductase: 106169616.
Very-long-chain (3R)-3-hydroxyacyl-CoA <=> Very-long-chain trans-2,3-dehydroacyl-CoA. Very-long-chain (3R)-3-hydroxyacyl-CoA <=> Very-long-chain trans-2,3-dehydroacyl-CoA + H2O (R10827, EC 4.2.1.134). Catalysed by very-long-chain (3R)-3-hydroxyacyl-CoA dehydratase: 106158390, 106167794.
Very-long-chain trans-2,3-dehydroacyl-CoA <=> Very-long-chain acyl-CoA. Very-long-chain acyl-CoA + NADP+ <=> Very-long-chain trans-2,3-dehydroacyl-CoA + NADPH + H+ (R10828, EC 1.3.1.93). Catalysed by very-long-chain enoyl-CoA reductase: 106164649.
UDP-glucose <=> D-Glucose 1-phosphate. UTP + D-Glucose 1-phosphate <=> Diphosphate + UDP-glucose (R00289, EC 2.7.7.9). Catalysed by UTP--glucose-1-phosphate uridylyltransferase: 106172757.
UDP-glucose <=> Amylose. UDP-glucose + Amylose <=> UDP + Amylose (R00292, EC 2.4.1.11). Catalysed by glycogen synthase: 106168839; glycogenin: 106152467, 106161647.
D-Fructose <=> D-Fructose 6-phosphate. ATP + D-Fructose <=> ADP + D-Fructose 6-phosphate (R00760, EC 2.7.1.1). Catalysed by hexokinase: 106159237, 106159903, 106171988.
Sucrose <=> D-Fructose. Sucrose + H2O <=> D-Fructose + D-Glucose (R00801, EC 3.2.1.20). Catalysed by maltase-glucoamylase: 106172255, 106172919, 106181238; lysosomal alpha-glucosidase: 106161988, 106164793, 106171772, 106174580.
(S)-3-Methyl-2-oxopentanoic acid + Enzyme N6-(lipoyl)lysine <=> [Dihydrolipoyllysine-residue (2-methylpropanoyl)transferase] S-(2-methylbutanoyl)dihydrolipoyllysine + CO2 (R04225, EC 1.2.4.4). Catalysed by 2-oxoisovalerate dehydrogenase E1 component subunit alpha: 106166723; 2-oxoisovalerate dehydrogenase E1 component subunit beta: 106160310.
Episterol + 2 Ferrocytochrome b5 + Oxygen + 2 H+ <=> 5,7,24(28)-Ergostatrienol + 2 Ferricytochrome b5 + 2 H2O (R07505). Catalysed by Delta7-sterol 5-desaturase: 106161627, 106164082, 106173279.
Enzyme N6-(dihydrolipoyl)lysine + NAD+ <=> Enzyme N6-(lipoyl)lysine + NADH + H+ (R07618, EC 1.8.1.4). Catalysed by dihydrolipoyl dehydrogenase: 106179947, 106181444.

Other genes on the map:
106176463: pyruvate dehydrogenase protein X component, mitochondrial [K13997]
106169667: inositol monophosphatase 3 [K15759; EC 3.1.3.7]
106164788: hercynylcysteine sulfoxide lyase [K20247; EC 4.4.1.36]
106177793: hercynylcysteine sulfoxide lyase [K20247; EC 4.4.1.36]

Modules complete in this genome:
C10-C20 isoprenoid biosynthesis, non-plant eukaryotes (M00367)
C5 isoprenoid biosynthesis, mevalonate pathway (M00095)
Heme biosynthesis, animals and fungi, glycine => heme (M00868)
